One subsystem of AGORA2 Escherichia coli 99 0848, a genome-scale metabolic model of Escherichia coli 99 0848, version 2.01: 21 reactions and 22 genes.

1. Lysine biosynthesis AAA pathway 2/AcetylCoA to Lysine
   N2-Acetyl-L-aminoadipyl-delta-phosphate + NADPH → N2-Acetyl-L-aminoadipate semialdehyde + NADP+ + phosphate  (cytosol)
   Genes: WP_000799956.1 or EC990848_RS04635

2. N2-(D-1-carboxylethyl)-L-lysine:NADP+ oxidoreductase (L-lysine-forming)
   H2O + Lysopine + NADP+ ⇌ H+ + L-lysine + NADPH + Pyruvate  (cytosol)
   Genes: WP_001301911.1 or EC990848_RS20750

3. Lysine 2,3-aminomutase (EC 5.4.3.2)
   L-lysine ⇌ (3S)-3,6-Diaminohexanoate  (cytosol)
   Genes: EC990848_RS01200

4. lysine decarboxylase, EC 4.1.1.18
   H+ + L-lysine → 1,5-Diaminopentane + CO2  (cytosol)
   Genes: (WP_001295380.1 or WP_000978640.1) or EC990848_RS06885 or EC990848_RS21950

5. Cadaverine aminotranferase
   1,5-Diaminopentane + 2-Oxoglutarate → L-glutamate + H2O + H+ + Piperideine  (cytosol)

6. 5-aminopentanoate:2-oxoglutarate aminotransferase, EC 2.6.1.48
   5-Aminopentanoate + 2-Oxoglutarate ⇌ L-glutamate + 5-Oxopentanoate  (cytosol)

7. succinyldiaminopimelate transaminase, EC 2.6.1.17
   2-Oxoglutarate + N-Succinyl-LL-2,6-diaminoheptanedioate ⇌ L-glutamate + N-Succinyl-2-L-amino-6-oxoheptanedioate  (cytosol)
   Genes: 1005431.3.4166_8.peg

8. glutarate-semialdehyde:NAD+ oxidoreductase, EC 1.2.1.20
   H2O + NAD+ + 5-Oxopentanoate ⇌ Glutarate + 2 H+ + NADH  (cytosol)

9. glutaryl-CoA synthetase, EC 6.2.1.6
   ATP + CoA + Glutarate → ADP + glutaryl-CoA(5-) + phosphate  (cytosol)

10. Piperideine dehydrogenase, EC 1.5.1
   2 H2O + NAD+ + Piperideine → 5-Aminopentanoate + H+ + NADH  (cytosol)

11. Lysine racemase
   L-lysine ⇌ D-lysine  (cytosol)
   Genes: EC990848_RS02350 or EC990848_RS09815

12. D-2,6-Diaminohexanoic acid 5,6-aminomutase
   D-lysine ⇌ 2,5-Diaminohexanoate  (cytosol)
   Genes: WP_000045277.1

13. 4-hydroxy-tetrahydrodipicolinate synthase
   L-Aspartate 4-semialdehyde + Pyruvate ⇌ 4-hydroxy-tetrahydrodipicolinate + H2O + H+  (cytosol)
   Genes: 1005431.3.3246.peg

14. 4-hydroxy-tetrahydrodipicolinate reductase
   4-hydroxy-tetrahydrodipicolinate + H+ + NADH ⇌ H2O + NAD+ + 2,3,4,5-Tetrahydrodipicolinate  (cytosol)
   Genes: 1005431.3.241.peg

15. tetrahydrodipicolinate succinylase, EC 2.3.1.117
   H2O + Succinyl-CoA + 2,3,4,5-Tetrahydrodipicolinate → CoA + N-Succinyl-2-L-amino-6-oxoheptanedioate  (cytosol)
   Genes: 1005431.3.379.peg

16. N-acetyl-L,L-diaminopimelate deacetylase, EC 3.5.1.47
   H2O + N6-Acetyl-LL-2,6-diaminoheptanedioate ⇌ LL-2,6-Diaminoheptanedioate + Acetate  (cytosol)
   Genes: 1005431.3.4696_17.peg

17. diaminopimelate epimerase, EC 5.1.1.7
   LL-2,6-Diaminoheptanedioate ⇌ meso-2,6-Diaminoheptanedioate  (cytosol)
   Genes: WP_001160654.1 or EC990848_RS02525

18. diaminopimelate decarboxylase, EC 4.1.1.20
   meso-2,6-Diaminoheptanedioate + H+ → CO2 + L-lysine  (cytosol)
   Genes: 1005431.3.2918_21.peg

19. HMR 6975, EC 2.1.1.43
   S-Adenosyl-L-methionine + Peptidyl-L-lysine → Protein N6-Methyl-L-Lysine + S-Adenosyl-L-homocysteine  (cytosol)
   Genes: EC990848_RS10345

20. S-Adenosyl-L-Methionine:Cytochrome-C-L-Lysine N6-Methyltransferase, EC 2.1.1.43
   Protein N6-Methyl-L-Lysine + S-Adenosyl-L-methionine → Protein N6,N6-dimethyl-L-lysine + S-Adenosyl-L-homocysteine  (cytosol)
   Genes: EC990848_RS10345

21. succinyl-diaminopimelate desuccinylase, EC 3.5.1.18
   H2O + N-Succinyl-LL-2,6-diaminoheptanedioate → LL-2,6-Diaminoheptanedioate + Succinate  (cytosol)
   Genes: 1005431.3.3239.peg

Genes: 1005431.3.241.peg, 1005431.3.3246.peg, WP_000799956.1, EC990848_RS04635, WP_001301911.1, EC990848_RS20750, WP_000045277.1, 1005431.3.4696_17.peg, 1005431.3.2918_21.peg, WP_001160654.1, EC990848_RS02525, EC990848_RS10345, EC990848_RS01200, WP_001295380.1, WP_000978640.1, EC990848_RS06885, EC990848_RS21950, EC990848_RS02350, EC990848_RS09815, 1005431.3.3239.peg, 1005431.3.4166_8.peg, 1005431.3.379.peg

Subsystem: Lysine metabolism